# Pathogenic Escherichia coli infection - Escherichia coli SMS-3-5 (environmental)
KEGG pathway ecm05130
Organism: Escherichia coli SMS-3-5 (environmental) (Prokaryotes > Bacteria > Enterobacteria > Escherichia)
The steps and any description are KEGG's general ones. This genome's genes are matched to them by orthology.
Class: Human Diseases > Infectious disease: bacterial

[Genes]
  gapA (EcSMS35_1412): gIyceraldehyde-3-phosphate dehydrogenase (phosphorylating) [K00134; EC 1.2.1.12]
  gapC (EcSMS35_1756): glyceraldehyde-3-phosphate dehydrogenase (phosphorylating) [K00134; EC 1.2.1.12]
